Alanine and aspartate metabolism in Limosilactobacillus reuteri MM4-1A
Subsystem of Lactobacillus reuteri MM4-1A (opencobra/cobratoolbox), a genome-scale metabolic model of Limosilactobacillus reuteri MM4-1A. It holds 9 reactions and 10 genes.

1. Alanine Racemase (ALAR), EC 5.1.1.1
   L-alanine <-> D-alanine  (cytosol)
   Genes: 548485.3.peg.1828

2. D-alanine--D-alanine ligase (EC 6.3.2.4) (ALAALA)
   2 D-alanine + ATP -> ADP + D-Alanyl-D-alanine + H+ + phosphate  (cytosol)
   Genes: 548485.3.peg.652

3. Argininosuccinate Lyase (ARGSL), EC 4.3.2.1
   N(omega)-(L-Arginino)succinate <-> L-argininium(1+) + Fumarate  (cytosol)
   Genes: 548485.3.peg.1122

4. argininosuccinate synthase, reversible (ARGSSr)
   L-aspartate(1-) + ATP + L-citrulline <-> AMP + N(omega)-(L-Arginino)succinate + H+ + Diphosphate  (cytosol)
   Genes: 548485.3.peg.1121

5. Asparagine Synthase (Glutamine-Hydrolysing) (ASNS1), EC 6.3.5.4
   L-aspartate(1-) + ATP + L-glutamine + H2O -> AMP + L-asparagine + L-glutamate(1-) + H+ + Diphosphate  (cytosol)
   Genes: 548485.3.peg.349

6. L-Asparagine Amidohydrolase / Cyanoamino Acid Metabolism / Nitrogen Metabolism Ec:3.5.1.1 Ec:3.5.1.38 (r0127)
   L-asparagine + H2O -> L-aspartate(1-) + Ammonium  (cytosol)
   Genes: 548485.3.peg.387

7. asparagine synthetase (ASNS2), EC 6.3.1.1, 6.3.5.4
   L-aspartate(1-) + ATP + Ammonium -> AMP + L-asparagine + H+ + Diphosphate  (cytosol)
   Genes: 548485.3.peg.400

8. L-aspartase (ASPT), EC 4.3.1.1
   L-aspartate(1-) -> Fumarate + Ammonium  (cytosol)
   Genes: 548485.3.peg.1005

9. Aspartate Transaminase (ASPTA), EC 2.6.1.1
   2-Oxoglutarate + L-aspartate(1-) <-> L-glutamate(1-) + Oxaloacetate  (cytosol)
   Genes: 548485.3.peg.356 or 548485.3.peg.373